# De Novo Triacylglycerol Biosynthesis TG(18:3(9Z,12Z,15Z)/22:5(7Z,10Z,13Z,16Z,19Z)/20:5(5Z,8Z,11Z,14Z,17Z)) (SMP0138773)

Organism: Mus musculus
Category: Metabolite Pathway / Metabolic

## Description
A triglyceride (TG, triacylglycerol, TAG, or triacylglyceride) is an ester derived from glycerol and three fatty acids. Triglycerides are the main constituents of body fat in humans and other animals, as well as vegetable fat. They are also present in the blood to enable the bidirectional transference of adipose fat and blood glucose from the liver, and are a major component of human skin oils. (Wikipedia) De novo biosynthesis of triglycerides is also known as the phosphatidic acid pathway, and it is mainly associated with the liver and adipose tissue. All membrane-localized enzymes are coloured dark green in the image. First, dihydroxyacetone phosphate (or glycerone phosphate) from glycolysis is used by the cytosolic enzyme glycerol-3-phosphate dehydrogenase [NAD(+)] to synthesize sn-glycerol 3-phosphate. Second, the mitochondrial outer membrane enzyme glycerol-3-phosphate acyltransferase esterifies an acyl-group to the sn-1 position of sn-glycerol 3-phosphate to form 1-acyl-sn-glycerol 3-phosphate (lysophosphatidic acid or LPA). The next three steps are localized to the endoplasmic reticulum membrane. The enzyme 1-acyl-sn-glycerol-3-phosphate acyltransferase converts LPA into phosphatidic acid (1,2-diacyl-sn-glycerol 3-phosphate) by esterifying an acyl-group to the sn-2 position of the glycerol backbone. Next, magnesium-dependent phosphatidate phosphatase catalyzes the conversion of phosphatidic acid into diacylglycerol. Last, the enzyme diacylglycerol O-acyltransferase synthesizes triacylglycerol from diacylglycerol and a fatty acyl-CoA.

## Reactions among these elements
1. Dihydroxyacetone phosphate + NADH => Glycerol 3-phosphate + NAD; catalyst: Glycerol-3-phosphate dehydrogenase [NAD(+)], cytoplasmic (Gpd1)
2. α-Linolenoyl-CoA + Glycerol 3-phosphate => Coenzyme A + LysoPA(18:3(9Z,12Z,15Z)/0:0); catalyst: Glycerol-3-phosphate acyltransferase (Gpam)
3. LysoPA(18:3(9Z,12Z,15Z)/0:0) + Clupanodonoyl-CoA => Coenzyme A + PA(18:3(9Z,12Z,15Z)/22:5(7Z,10Z,13Z,16Z,19Z)); catalyst: 1-Acyl-sn-glycerol-3-phosphate acyltransferase (Agpat2)
4. PA(18:3(9Z,12Z,15Z)/22:5(7Z,10Z,13Z,16Z,19Z)) + Water => DG(18:3(9Z,12Z,15Z)/22:5(7Z,10Z,13Z,16Z,19Z)/0:0) + Phosphate; catalyst: Phosphatidate phosphatase (Lpin1)
5. DG(18:3(9Z,12Z,15Z)/22:5(7Z,10Z,13Z,16Z,19Z)/0:0) + Eicosapentaenoyl-CoA => TG(18:3(9Z,12Z,15Z)/22:5(7Z,10Z,13Z,16Z,19Z)/20:5(5Z,8Z,11Z,14Z,17Z)) + Coenzyme A; catalyst: Diacylglycerol O-acyltransferase

## Proteins
Glycerol-3-phosphate dehydrogenase [NAD(+)], cytoplasmic (Gpd1, P13707); Glycerol-3-phosphate dehydrogenase [NAD(+)], cytoplasmic (Gpd1, Q5DTS5); Glycerol-3-phosphate acyltransferase; 1-acyl-sn-glycerol-3-phosphate acyltransferase

## Genes in the diagram
Gpam, Agpat1, Lpin1, Dgat1

## Metabolites
Clupanodonoyl-CoA; Coenzyme A; DG(18:3(9Z,12Z,15Z)/22:5(7Z,10Z,13Z,16Z,19Z)/0:0); Dihydroxyacetone phosphate; Eicosapentaenoyl-CoA; Glycerol 3-phosphate; Hydrogen Ion; LysoPA(18:3(9Z,12Z,15Z)/0:0); NAD; NADH; PA(18:3(9Z,12Z,15Z)/22:5(7Z,10Z,13Z,16Z,19Z)); Phosphate; TG(18:3(9Z,12Z,15Z)/22:5(7Z,10Z,13Z,16Z,19Z)/20:5(5Z,8Z,11Z,14Z,17Z)); Water; α-Linolenoyl-CoA

## References
PMID 3027100, PMID 3755721, PMID 3015943, PMID 1721057, PMID 16682971, PMID 16141072, PMID 9299423, PMID 14656967, PMID 15367102, PMID 11792863, PMID 11138012